One subsystem of Path2Models BMID000000140515, a genome-scale metabolic model of Clostridium perfringens (strain ATCC 13124 / NCTC 8237 / Type A): 2 reactions and 2 genes.
The model assigns no subsystems; reactions are grouped by the KEGG pathway of their KEGG reaction, so a group may be only a fragment of its pathway. Arrows are two-way because the pipeline did not curate directions.

1. ATP:D-glucose 6-phosphotransferase, EC 2.7.1.1, 2.7.1.2
   H(+) + beta-D-glucose 6-phosphate(2-) + ADP <-> ATP + D-glucopyranose  (intracellular)
   Genes: CPF_0076

2. FMNH2:NADP+ oxidoreductase, EC 1.5.1.-, 1.5.1.29, 1.5.1.38, 1.5.1.39
   2 H(+) + flavin mononucleotide + NADPH <-> FMNH2 + NADP(+)  (intracellular)
   Genes: MetaCyc_GHAW_927_MONOMER

Subsystem: Butirosin and neomycin biosynthesis